One subsystem of S19_minglc_871_04-11-2021 (andreas-wagner-uzh/community-assembly-2022), a genome-scale metabolic model of an organism or community that the file does not name: 13 reactions.
The model file names no subsystems; reactions are grouped by the subsystem or pathway that their identifiers have in BiGG, VMH, KEGG or MetaCyc, so a group may be only a fragment of its pathway.

1. benzoate,NADPH:oxygen oxidoreductase(4-hydroxylating)
   NADPH + O2 + H+ + Benzoate -> H2O + NADP + 4hbz  (cytosol)

2. 4-hydroxybenzoate,NAD(P)H:oxygen oxidoreductase (3-hydroxylating)
   NADH + O2 + H+ + 4hbz -> H2O + NAD + Protocatechuate  (cytosol)

3. Protocatechuate:oxygen 3,4-oxidoreductase (decyclizing)
   O2 + Protocatechuate -> 3-Carboxy-cis,cis-muconate  (cytosol)

4. Protocatechuate:oxygen 4,5-oxidoreductase (decyclizing)
   O2 + Protocatechuate -> 4-Carboxy-2-hydroxymuconate semialdehyde  (cytosol)

5. 4-hydroxybenzoate,NADPH:oxygen oxidoreductase (1-hydroxylating,
   NADPH + O2 + H+ + 4hbz -> H2O + NADP + CO2 + Quinol  (cytosol)

6. rxn07630
   4-Oxalomesaconate <-> 4-Carboxy-2-hydroxyhexa-2,4-dienedioate  (cytosol)

7. (S)-3-Hydroxybutanoyl-CoA:NADP+ oxidoreductase
   NADP + 3hbcoa -> NADPH + H+ + aacoa  (cytosol)

8. 2,3-Dihydroxybenzoate:oxygen 3,4-oxidoreductase (decyclizing)
   O2 + 23dhb -> 3-Carboxy-2-hydroxymuconate semialdehyde  (cytosol)

9. 2-Hydroxy-2-hydropyrone-4,6-dicarboxylate:NAD+ 6-oxidoreductase
   NAD + 2-Hydroxy-2-hydropyrone-4,6-dicarboxylate -> NADH + H+ + 2-Pyrone-4,6-dicarboxylate  (cytosol)

10. rxn03442
   H2O + 4-Methylene-2-oxoglutarate -> Parapyruvate  (cytosol)

11. Catechol:oxygen 2,3-oxidoreductase(decyclizing)
   O2 + Catechol -> 2-Hydroxymuconic semialdehyde  (cytosol)

12. dicarboxylate 3oxoacyl-coa thiolase (c7:0)
   CoA + 3-Ketopimelyl-CoA -> Acetyl-CoA + Glutaryl-CoA  (cytosol)

13. 2,5-Dihydro-5-oxofuran-2-acetate lyase (decyclizing)
   cis,cis-Muconate <-> (+)-Muconolactone  (cytosol)

Subsystem: Benzoate degradation